# Ascorbate and aldarate metabolism - Staphylococcus aureus RF122
KEGG pathway sab00053
Organism: Staphylococcus aureus RF122 (Prokaryotes > Bacteria > Bacilli > Staphylococcus)
Derived from the reference map by orthology, which does not show that the pathway is active here.
Class: Metabolism > Carbohydrate metabolism

## Reactions
Ascorbate => L-Ascorbate 6-phosphate. Protein N(pi)-phospho-L-histidine + Ascorbate <=> Protein histidine + L-Ascorbate 6-phosphate (R07671, EC 2.7.1.194). Catalysed by ascorbate PTS system EIIA or EIIAB component: SAB0280c; ascorbate PTS system EIIB component: SAB0279c; ascorbate PTS system EIIC component: SAB0278c.
D-Glucuronolactone <=> D-Glucarate. D-Glucuronolactone + NAD+ + 2 H2O <=> D-Glucarate + NADH + H+ (R02957, EC 1.2.1.3). Catalysed by aldehyde dehydrogenase (NAD+): aldA (SAB0108), SAB2006c.
2,5-Dioxopentanoate <=> 2-Oxoglutarate. 2,5-Dioxopentanoate + NADP+ + H2O <=> 2-Oxoglutarate + NADPH + H+ (R00264, EC 1.2.1.3). Catalysed by aldehyde dehydrogenase (NAD+): aldA, SAB2006c.
